One subsystem of Path2Models BMID000000141014, a genome-scale metabolic model of Enterobacter asburiae (strain LF7a): 4 reactions and 1 gene.
The model assigns no subsystems; reactions are grouped by the KEGG pathway of their KEGG reaction, so a group may be only a fragment of its pathway. Arrows are two-way because the pipeline did not curate directions.

1. Plasmanylcholine 2-acylhydrolase, EC 3.1.1.4
   1-alkyl-sn-glycero-3-phosphocholine + fatty acid anion <-> 2-acyl-1-alkyl-sn-glycero-3-phosphocholine + H2O  (intracellular)
   Genes: Entas_4258

2. Acyl-CoA:1-alkyl-sn-glycero-3-phosphocholine O-acyltransferase, EC 2.3.1.23, 2.3.1.63
   1-alkyl-sn-glycero-3-phosphocholine + acyl-CoA <-> CoA + 2-acyl-1-alkyl-sn-glycero-3-phosphocholine  (intracellular)
   Genes: Entas_4258

3. Plasmenylethanolamine 2-acylhydrolase, EC 3.1.1.4
   1-(alk-1-enyl)-sn-glycero-3-phosphoethanolamine + fatty acid anion <-> 1-(alk-1-enyl)-2-acyl-sn-glycero-3-phosphoethanolamine + H2O  (intracellular)
   Genes: Entas_4258

4. Acyl-CoA:1-alkenylglycerophosphoethanolamine O-acyltransferase, EC 2.3.1.121
   CoA + 1-(alk-1-enyl)-2-acyl-sn-glycero-3-phosphoethanolamine <-> acyl-CoA + 1-(alk-1-enyl)-sn-glycero-3-phosphoethanolamine  (intracellular)
   Genes: Entas_4258

Subsystem: Ether lipid metabolism